One subsystem of AGORA2 Bifidobacterium breve 2L, a genome-scale metabolic model of Bifidobacterium breve 2L, version 2.01: 3 reactions and 1 gene.

1. Aminobutyraldehyde Dehydrogenase, EC 1.2.1.-, 1.2.1.19, 1.2.1.3
   4-Aminobutanal + H2O + NAD+ -> 4-Aminobutanoate + 2 H+ + NADH  (cytosol)
   Genes: B2L_RS04000

2. 4-Aminobutyraldehyde:nad[c]+ oxidoreductase, EC 1.2.1.3
   4-Aminobutanal + H2O + NADP+ <-> 4-Aminobutanoate + 2 H+ + NADPH  (cytosol)
   Genes: B2L_RS04000

3. Beta-Aminopropion Aldehyde:NAD+ Oxidoreductase
   beta-Aminopropion aldehyde + H2O + NAD+ -> beta-alanine + 2 H+ + NADH  (cytosol)
   Genes: B2L_RS04000

Subsystem: Beta-alanine metabolism